# Cardiolipin Biosynthesis CL(i-13:0/i-22:0/18:2(9Z,11Z)/a-21:0) (SMP0060176, PW061125)

Organism: Homo sapiens
Category: Disease

## Description
Cardiolipin (CL) is an important component of the inner mitochondrial membrane where it constitutes about 20% of the total lipid composition. It is essential for the optimal function of numerous enzymes that are involved in mitochondrial energy metabolism. (Wikipedia) Cardiolipin biosynthesis occurs mainly in the mitochondria, but there also exists an alternative synthesis route for CDP-diacylglycerol that takes place in the endoplasmic reticulum. This second route may supplement this pathway. All membrane-localized enzymes are coloured dark green in the image. First, dihydroxyacetone phosphate (or glycerone phosphate) from glycolysis is used by the cytosolic enzyme glycerol-3-phosphate dehydrogenase [NAD(+)] to synthesize sn-glycerol 3-phosphate. Second, the mitochondrial outer membrane enzyme glycerol-3-phosphate acyltransferase esterifies an acyl-group to the sn-1 position of sn-glycerol 3-phosphate to form 1-acyl-sn-glycerol 3-phosphate (lysophosphatidic acid or LPA). Third, the enzyme 1-acyl-sn-glycerol-3-phosphate acyltransferase converts LPA into phosphatidic acid (PA or 1,2-diacyl-sn-glycerol 3-phosphate) by esterifying an acyl-group to the sn-2 position of the glycerol backbone. PA is then transferred to the inner mitochondrial membrane to continue cardiolipin synthesis. Fourth, magnesium-dependent phosphatidate cytidylyltransferase catalyzes the conversion of PA into CDP-diacylglycerol. Fifth, CDP-diacylglycerol--glycerol-3-phosphate 3-phosphatidyltransferase synthesizes phosphatidylglycerophosphate (PGP). Sixth, phosphatidylglycerophosphatase and protein-tyrosine phosphatase dephosphorylates PGP to form phosphatidylglycerol (PG). Last, cardiolipin synthase catalyzes the synthesis of cardiolipin by transferring a phosphatidyl group from a second CDP-diacylglycerol to PG. It requires a divalent metal cation cofactor. Newly synthesized cardiolipins undergo remodeling, a process carried out by the enzyme tafazzin. A mutated tafazzin gene disrupts this post-synthetic remodeling and causes Barth syndrome (BTHS), an X-linked human disease (PMID: 16973164). BTHS patients seem to lack acyl specificity and consequently, many potential cardiolipin species can exist (PMID: 16226238).

## Proteins
Phosphatidate cytidylyltransferase 2 (CDS2, O95674); Cardiolipin synthase (CRLS1, Q9UJA2); CDP-diacylglycerol--glycerol-3-phosphate 3-phosphatidyltransferase, mitochondrial (PGS1, Q32NB8); Glycerol-3-phosphate acyltransferase 1, mitochondrial (GPAM, Q9HCL2); Glycerol-3-phosphate dehydrogenase [NAD(+)], cytoplasmic (GPD1, P21695); Phosphatidylglycerophosphatase and protein-tyrosine phosphatase 1 (PTPMT1, Q8WUK0); 1-acyl-sn-glycerol-3-phosphate acyltransferase epsilon (AGPAT5, Q9NUQ2)

## Metabolites
CDP-DG(18:2(9Z,11Z)/a-21:0); CDP-DG(i-13:0/i-22:0); CL(i-13:0/i-22:0/18:2(9Z,11Z)/a-21:0); Coenzyme A; Cytidine monophosphate; Cytidine triphosphate; Dihydroxyacetone phosphate; Glycerol 3-phosphate; Hydrogen Ion; Isodocosanoyl-CoA; Isotridecanoyl-CoA; LPA(i-13:0/0:0); NAD; NADH; PA(i-13:0/i-22:0); PG(i-13:0/i-22:0); PGP(i-13:0/i-22:0); Phosphate; Pyrophosphate; Water

## Steps
1. NADH + Dihydroxyacetone phosphate + Hydrogen Ion => NAD + Glycerol 3-phosphate; catalyst: Glycerol-3-phosphate dehydrogenase [NAD(+)], cytoplasmic (GPD1)
2. Isotridecanoyl-CoA + Glycerol 3-phosphate => Coenzyme A + LPA(i-13:0/0:0); catalyst: Glycerol-3-phosphate acyltransferase 1, mitochondrial (GPAM)
3. LPA(i-13:0/0:0) + Isodocosanoyl-CoA => Coenzyme A + PA(i-13:0/i-22:0); catalyst: 1-acyl-sn-glycerol-3-phosphate acyltransferase epsilon (AGPAT5)
4. Cytidine triphosphate + PA(i-13:0/i-22:0) => CDP-DG(i-13:0/i-22:0) + Pyrophosphate; catalyst: Phosphatidate cytidylyltransferase 2 (CDS2); EC 2.7.7.41
5. CDP-DG(i-13:0/i-22:0) + Glycerol 3-phosphate => Cytidine monophosphate + PGP(i-13:0/i-22:0); catalyst: CDP-diacylglycerol--glycerol-3-phosphate 3-phosphatidyltransferase, mitochondrial (PGS1); EC 2.7.8.5
6. Water + PGP(i-13:0/i-22:0) => PG(i-13:0/i-22:0) + Phosphate; catalyst: Phosphatidylglycerophosphatase and protein-tyrosine phosphatase 1 (PTPMT1)
7. PG(i-13:0/i-22:0) + CDP-DG(18:2(9Z,11Z)/a-21:0) => Cytidine monophosphate + CL(i-13:0/i-22:0/18:2(9Z,11Z)/a-21:0); catalyst: Cardiolipin synthase (CRLS1)

## Linked pathways
Glycolysis via Dihydroxyacetone phosphate

## References
PMID 16678169, PMID 21173190, PMID 22409430, PMID 18238778, PMID 16460752, PMID 24549054, PMID 7772607, PMID 14702039, PMID 17974005